A KEGG organism pathway
Organism: Rhodopseudomonas palustris TIE-1 (Prokaryotes > Bacteria > Alphaproteobacteria > Rhodopseudomonas)
The steps and any description are KEGG's general ones. This genome's genes are matched to them by orthology.

Reactions:
  epsilon-Caprolactone => 6-Hydroxyhexanoic acid. epsilon-Caprolactone + H2O <=> 6-Hydroxyhexanoic acid (R03751, EC 3.1.1.17). Catalysed by gluconolactonase: Rpal_4144.
  5-Carboxy-2-pentenoyl-CoA => (3S)-3-Hydroxyadipyl-CoA. 5-Carboxy-2-pentenoyl-CoA + H2O <=> (3S)-3-Hydroxyadipyl-CoA (R06942, EC 4.2.1.17). Catalysed by enoyl-CoA hydratase: Rpal_2014; 3-hydroxyacyl-CoA dehydrogenase / enoyl-CoA hydratase / 3-hydroxybutyryl-CoA epimerase: Rpal_0887.
  (3S)-3-Hydroxyadipyl-CoA => 3-Oxoadipyl-CoA. (3S)-3-Hydroxyadipyl-CoA + NAD+ <=> 3-Oxoadipyl-CoA + NADH + H+ (R06941, EC 1.1.1.35). Catalysed by 3-hydroxyacyl-CoA dehydrogenase / enoyl-CoA hydratase / 3-hydroxybutyryl-CoA epimerase: Rpal_0887.
  Cyclohexyl isocyanide => N-Cyclohexylformamide. N-Cyclohexylformamide <=> Cyclohexyl isocyanide + H2O (R05771, EC 4.2.1.103). Catalysed by cyclohexyl-isocyanide hydratase: Rpal_2700.

Name of this pathway: Caprolactam degradation - Rhodopseudomonas palustris TIE-1
KEGG pathway rpt00930
Class: Metabolism > Xenobiotics biodegradation and metabolism
